Glycosphingolipid biosynthesis-ganglio series in Homo sapiens
Subsystem of blankName (saracardoso/Metabolic_Models), a genome-scale metabolic model of Homo sapiens. It holds 32 reactions and 24 genes.

- LacCer pool + UDP-N-acetyl-D-galactosamine => GA2 + H+ + UDP in the cytosol. MAR00815 (EC 2.4.1.92), encoded by B4GALNT1. Closed in the default model.
- GA2 + UDP-galactose => GA1 + H+ + UDP in the cytosol. MAR00816 (EC 2.4.1.62), encoded by B3GALT4. Closed in the default model.
- CMP-N-acetylneuraminate + GA1 => CMP + GM1b + H+ in the cytosol. MAR00817 (EC 2.4.99.4), encoded by ST3GAL1 or ST3GAL4 or ST3GAL2. Closed in the default model.
- CMP-N-acetylneuraminate + GM1b => CMP + GD1c + H+ in the cytosol. MAR00822 (EC 2.4.99.-), encoded by ST8SIA5. Closed in the default model.
- CMP-N-acetylneuraminate + GM1b => CMP + GD1a + H+ in the cytosol. MAR00823 (EC 2.4.99.-, 2.4.99.7), encoded by ST6GALNAC5 or ST6GALNAC4 or ST6GALNAC6 or ST6GALNAC3. Closed in the default model.
- GD1a + H2O => GM1 + N-acetylneuraminate in the cytosol. MAR00838 (EC 3.2.1.18), encoded by NEU2 or NEU3 or NEU4 or NEU1. Closed in the default model.
- GM1 + H2O => galactose + GM2 in the cytosol. MAR00830 (EC 3.2.1.23), encoded by LCT and GLB1L and GLB1 and TMPPE. Closed in the default model.
- GM2 + H2O => GM3 + N-acetylgalactosamine in the cytosol. MAR00828 (EC 3.2.1.52), encoded by HEXB or HEXD or HEXA. Closed in the default model.
- GM3 + H2O => LacCer pool + N-acetylneuraminate in the cytosol. MAR00825 (EC 3.2.1.18), encoded by NEU2 or NEU3 or NEU4 or NEU1. Closed in the default model.
- CMP-N-acetylneuraminate + LacCer pool => CMP + GM3 + H+ in the cytosol. MAR00824 (EC 2.4.99.9), encoded by ST3GAL5.
- GM3 + UDP-N-acetyl-D-galactosamine => GM2 + H+ + UDP in the cytosol. MAR00827 (EC 2.4.1.92), encoded by B4GALNT1.
- GM2 + UDP-galactose => GM1 + H+ + UDP in the cytosol. MAR00829 (EC 2.4.1.62), encoded by B3GALT4. Closed in the default model.
- CMP-N-acetylneuraminate + GM1 => CMP + GD1a + H+ in the cytosol. MAR00837 (EC 2.4.99.4), encoded by ST3GAL1 or ST3GAL4 or ST3GAL2.
- CMP-N-acetylneuraminate + GD1a => CMP + GT1a + H+ in the cytosol. MAR00839 (EC 2.4.99.-), encoded by ST8SIA5. Closed in the default model.
- CMP-N-acetylneuraminate + GT1a => CMP + GQ1b + H+ in the cytosol. MAR00854 (EC 2.4.99.8), encoded by ST8SIA1.
- GQ1b + H2O => GT1b + N-acetylneuraminate in the cytosol. MAR00847 (EC 3.2.1.18), encoded by NEU2 or NEU3 or NEU4 or NEU1. Closed in the default model.
- GT1b + H2O => GD1b + N-acetylneuraminate in the cytosol. MAR00845 (EC 3.2.1.18), encoded by NEU2 or NEU3 or NEU4 or NEU1. Closed in the default model.
- CMP-N-acetylneuraminate + GD1b => CMP + GT1b + H+ in the cytosol. MAR00844 (EC 2.4.99.4), encoded by ST3GAL1 or ST3GAL4 or ST3GAL2. Closed in the default model.
- CMP-N-acetylneuraminate + GT1b => CMP + GQ1b + H+ in the cytosol. MAR00846 (EC 2.4.99.-), encoded by ST8SIA5.
- CMP-N-acetylneuraminate + GT1b => CMP + GQ1balpha + H+ in the cytosol. MAR00848 (EC 2.4.99.-), encoded by ST6GALNAC6. Closed in the default model.
- CMP-N-acetylneuraminate + GD1a => CMP + GT1b + H+ in the cytosol. MAR00853 (EC 2.4.99.8), encoded by ST8SIA1.
- CMP-N-acetylneuraminate + GM1 => CMP + GD1b + H+ in the cytosol. MAR00852 (EC 2.4.99.8), encoded by ST8SIA1.
- GM2 + H2O => GA2 + N-acetylneuraminate in the cytosol. MAR00850 (EC 3.2.1.18), encoded by NEU2 or NEU3 or NEU4 or NEU1. Closed in the default model.
- GA2 + H2O => LacCer pool + N-acetylgalactosamine in the cytosol. MAR00821 (EC 3.2.1.52), encoded by HEXB or HEXD or HEXA. Closed in the default model.
- CMP-N-acetylneuraminate + GA2 => CMP + GM2 + H+ in the cytosol. MAR00849 (EC 2.4.99.9), encoded by ST6GALNAC2 or ST3GAL5. Closed in the default model.
- CMP-N-acetylneuraminate + GM2 => CMP + GD2 + H+ in the cytosol. MAR00851 (EC 2.4.99.8), encoded by ST8SIA1.
- GD2 + UDP-galactose => GD1b + H+ + UDP in the cytosol. MAR00843 (EC 2.4.1.62), encoded by B3GALT4.
- CMP-N-acetylneuraminate + GM3 => CMP + GD3 + H+ in the cytosol. MAR00841 (EC 2.4.99.8), encoded by ST8SIA1.
- GD3 + UDP-N-acetyl-D-galactosamine => GD2 + H+ + UDP in the cytosol. MAR00842 (EC 2.4.1.92), encoded by B4GALNT1. Closed in the default model.
- CMP-N-acetylneuraminate + GD3 => CMP + GT3 + H+ in the cytosol. MAR00855 (EC 2.4.99.8, 2.4.99.-), encoded by ST8SIA5 or ST8SIA1.
- GA1 + H2O => GA2 + galactose in the cytosol. MAR00819 (EC 3.2.1.23), encoded by LCT and GLB1L and GLB1 and TMPPE. Closed in the default model.
- CMP-N-acetylneuraminate + GA1 => CMP + GM1 + H+ in the cytosol. MAR00820 (EC 2.4.99.9), encoded by ST3GAL5.